Organism: Rattus norvegicus
Category: Metabolic

## Description
A triglyceride (TG, triacylglycerol, TAG, or triacylglyceride) is an ester derived from glycerol and three fatty acids. Triglycerides are the main constituents of body fat in humans and other animals, as well as vegetable fat. They are also present in the blood to enable the bidirectional transference of adipose fat and blood glucose from the liver, and are a major component of human skin oils (Wikipedia). De novo biosynthesis of triglycerides is also known as the phosphatidic acid pathway, and it is mainly associated with the liver and adipose tissue. All membrane-localized enzymes are coloured dark green in the image. First, dihydroxyacetone phosphate (or glycerone phosphate) from glycolysis is used by the cytosolic enzyme glycerol-3-phosphate dehydrogenase [NAD(+)] to synthesize sn-glycerol 3-phosphate. Second, the mitochondrial outer membrane enzyme glycerol-3-phosphate acyltransferase esterifies an acyl-group to the sn-1 position of sn-glycerol 3-phosphate to form 1-acyl-sn-glycerol 3-phosphate (lysophosphatidic acid or LPA). The next three steps are localized to the endoplasmic reticulum membrane. The enzyme 1-acyl-sn-glycerol-3-phosphate acyltransferase converts LPA into phosphatidic acid (1,2-diacyl-sn-glycerol 3-phosphate) by esterifying an acyl-group to the sn-2 position of the glycerol backbone. Next, magnesium-dependent phosphatidate phosphatase catalyzes the conversion of phosphatidic acid into diacylglycerol. Last, the enzyme diacylglycerol O-acyltransferase synthesizes triacylglycerol from diacylglycerol and a fatty acyl-CoA.

## Reactions
1. NADH + Dihydroxyacetone phosphate + Hydrogen Ion => NAD + Glycerol 3-phosphate; catalysed by Glycerol-3-phosphate dehydrogenase [NAD(+)], cytoplasmic (Gpd1l)
2. Octanoyl-CoA + Glycerol 3-phosphate => Coenzyme A + LPA(8:0/0:0); catalysed by Glycerol-3-phosphate acyltransferase 2, mitochondrial (Gpat2)
3. Transport: LPA(8:0/0:0) [Mitochondrial Outer Membrane] => LPA(8:0/0:0) [Endoplasmic Reticulum Membrane]
4. LPA(8:0/0:0) + Pentadecanoyl-CoA => Coenzyme A + PA(8:0/15:0); catalysed by 1-acylglycerol-3-phosphate O-acyltransferase 1
5. Water + PA(8:0/15:0) => DG(8:0/15:0/0:0) + Phosphate; catalysed by Lipin 2
6. Isononadecanoyl-CoA + DG(8:0/15:0/0:0) => Coenzyme A + TG(8:0/15:0/i-19:0); catalysed by Diacylglycerol O-acyltransferase (Dgat1)

## Linked pathways
Glycolysis via Dihydroxyacetone phosphate

## Proteins
Glycerol-3-phosphate dehydrogenase [NAD(+)] (Gpd1l, D3ZAP9); Glycerol-3-phosphate acyltransferase 2, mitochondrial (Gpat2, D3ZI76); 1-acylglycerol-3-phosphate O-acyltransferase 1; Lipin 2; Diacylglycerol O-acyltransferase 1 (Dgat1, Q9ERM3)

## Metabolites
Coenzyme A; DG(8:0/15:0/0:0); Dihydroxyacetone phosphate; Glycerol 3-phosphate; Hydrogen Ion; Isononadecanoyl-CoA; LPA(8:0/0:0); NAD; NADH; Octanoyl-CoA; PA(8:0/15:0); Pentadecanoyl-CoA; Phosphate; TG(8:0/15:0/i-19:0); Water

Pathway: De Novo Triacylglycerol Biosynthesis TG(8:0/15:0/i-19:0) (SMP0106422, PW107463)